One subsystem of Plasmodium berghei ANKA_GCF_900002375.2.faa (wupeng1998/PEAR), a genome-scale metabolic model of Plasmodium berghei ANKA: 1 reaction.
The model file names no subsystems; reactions are grouped by the subsystem or pathway that their identifiers have in BiGG, VMH, KEGG or MetaCyc, so a group may be only a fragment of its pathway.

Boundary reactions, extracellular space, both ways: Thiamin.

Subsystem: Transport of unknown mechanism